699037.5 (emmamglass/PATHGENN): Porphyrin and chlorophyll metabolism
Organism: Clostridioides difficile M68
40 reactions and 47 genes.
The model file names no subsystems; reactions are grouped by the subsystem or pathway that their identifiers have in BiGG, VMH, KEGG or MetaCyc, so a group may be only a fragment of its pathway.
Gene identifiers with a prefix, such as ncn:BZZ01_15460, appear to be sequence matches in KEGG and can belong to other species.

1. (S)-4-Amino-5-oxopentanoate 4,5-aminomutase (rxn38136_c), EC 5.4.3.8
   L-Glutamate1-semialdehyde <-> 5-Aminolevulinate  (cytosol)
   Genes: ncn:BZZ01_15460

2. 5-Aminolevulinate hydro-lyase(adding 5-aminolevulinate and (rxn28081_c), EC 4.2.1.24
   2 5-Aminolevulinate -> Porphobilinogen + 2 H2O + H+  (cytosol)
   Genes: cdf:CD630_34190

3. (4-[2-carboxyethyl]-3-[carboxymethyl]pyrrol-2-yl)methyltransferase (hydrolysing) (rxn30743_c), EC 2.5.1.61, 4.3.1.8
   H2O + 4 Porphobilinogen -> 4 NH3 + Hydroxymethylbilane  (cytosol)
   Genes: cdc:CD196_3197

4. Hydroxymethylbilane hydro-lyase(cyclizing) (rxn31104_c), EC 4.2.1.75
   Hydroxymethylbilane <-> UroporphyrinogenIII + H2O  (cytosol)
   Genes: cdc:CD196_3196 or ial:IALB_0540

5. Uroporphyrinogen Methyltransferase (rxn35413_c), EC 2.1.1.107
   2 S-Adenosyl-L-methionine + UroporphyrinogenIII <-> Precorrin 2 + 2 S-Adenosyl-homocysteine + H+  (cytosol)
   Genes: cdc:CD196_3196

6. S-adenosyl-L-methionine:precorrin-4 C11 methyltransferase (rxn03514_c), EC 2.1.1.133
   Precorrin 4 + S-Adenosyl-L-methionine <-> Precorrin 5 + S-Adenosyl-homocysteine + H+  (cytosol)
   Genes: cdf:CD630_34260

7. Precorrin-4 C11-Methyltransferase (rxn30072_c), EC 2.1.1.133
   Cobalt-precorrin 4 + S-Adenosyl-L-methionine <-> Cobalt-precorrin 5 + S-Adenosyl-homocysteine  (cytosol)
   Genes: cdf:CD630_34260

8. S-Adenosyl-L-Methionine:Cobalt-Precorrin-5B (C1)-Methyltransferase (rxn07587_c), EC 2.1.1.195
   Cobalt-precorrin 5B + S-Adenosyl-L-methionine <-> S-Adenosyl-homocysteine + H+ + Cobalt-precorrin 6  (cytosol)
   Genes: pth:PTH_0951 or fpr:FP2_02770 or fpa:FPR_29210 or cdf:CD630_34290 or shi:Shel_21220

9. S-Adenosyl-L-methionine:precorrin-3B C17-methyltransferase (rxn03513_c), EC 2.1.1.131
   Precorrin 3B + S-Adenosyl-L-methionine <-> Precorrin 4 + S-Adenosyl-homocysteine + 2 H+  (cytosol)
   Genes: fgo:C4N16_00305 or cdc:CD196_3200

10. precorrin-3B C17-methyltransferase (rxn04047_c), EC 2.1.1.131
   Cobalt-precorrin 3 + S-Adenosyl-L-methionine <-> Cobalt-precorrin 4 + S-Adenosyl-homocysteine + H+  (cytosol)
   Genes: fgo:C4N16_00305 or cdc:CD196_3200

11. precorrin-6A reductase (rxn04050_c), EC 1.3.1.54
   Cobalt-precorrin 6 + NADPH + 2 H+ <-> Cobalt-precorrin 6B + NADP  (cytosol)
   Genes: cdf:CD630_34230

12. Cobalt-Precorrin5A Hydrolase (rxn30256_c), EC 3.7.1.12
   H2O + Cobalt-precorrin 5 <-> H+ + Acetaldehyde + Cobalt-precorrin 5B  (cytosol)
   Genes: cdc:CD196_3201

13. S-Adenosyl-L-methionine:uroporphyrin-III C-methyltransferase (rxn02774_c), EC 1.3.1.76
   NAD + Precorrin 2 <-> NADH + 2 H+ + Sirohydrochlorin  (cytosol)
   Genes: cdc:CD196_3194

14. Anaerobic Cobalt Chelatase (rxn37661_c), EC 4.99.1.3
   Sirohydrochlorin + Co2+ <-> Cobalt-precorrin 2 + 2 H+  (cytosol)
   Genes: cdf:CD630_34220 or kal:KALB_1452

15. Sirohydrochlorin Ferrochelatase (rxn28987_c), EC 4.99.1.4
   Sirohydrochlorin + Fe2+ <-> Siroheme + 2 H+  (cytosol)
   Genes: cdc:CD196_3194

16. Uroporphyrinogen Iii Decarboxylase (rxn27432_c), EC 4.1.1.37
   4 H+ + UroporphyrinogenIII -> 4 CO2 + CoproporphyrinogenIII  (cytosol)
   Genes: cdc:CD196_1655

17. Coproporphyrinogen-Iii:S-Adenosyl-L-Methionine Oxidoreductase(Decarboxylating) (rxn32318_c), EC 1.3.98.3, 1.3.99.22
   CoproporphyrinogenIII + 2 S-Adenosyl-L-methionine <-> 2 5'-Deoxyadenosine + 2 CO2 + 2 L-Methionine + ProtoporphyrinogenIX  (cytosol)
   Genes: roc:HF520_03170 or spoa:EQM13_11470 or hhl:Halha_1844 or grl:LPB144_08830

18. protoporphyrinogen IX:menaquinone oxidoreductase (rxn16331_c), EC 1.3.5.3
   ProtoporphyrinogenIX + 3 mql7 <-> Protoporphyrin + 3 Menaquinol  (cytosol)
   Genes: mhaz:BHR79_08075 or cdf:CD630_16790

19. Magnesium-protoporphyrin IX chelatase (rxn38539_c), EC 6.6.1.1
   Mg + H2O + ATP + Protoporphyrin <-> Mg-protoporphyrin IX + ADP + Phosphate + 3 H+  (cytosol)
   Genes: cyb:CYB_0714

20. precorrin-6Y:NADP+ oxidoreductase (rxn03492_c), EC 1.3.1.54
   Precorrin 6B + NADP <-> Precorrin 6A + NADPH + H+  (cytosol)
   Genes: cdf:CD630_34230

21. Atp-Dependent Ferredoxin:Protochlorophyllide-A 7,8-Oxidoreductase (rxn04160_c), EC 1.18.-.-, 1.3.7.7
   Protochlorophyllide + H2O + ATP + H+ <-> Chlorophyllide + ADP + Phosphate  (cytosol)
   Genes: mdi:METDI5870

22. adenosylcobyric acid synthase (glutamine-hydrolysing) (rxn03540_c), EC 6.3.5.10
   Adenosyl cobyrinate diamide + 4 H2O + 4 ATP + 4 L-Glutamine <-> Adenosylcobyric acid + 4 ADP + 4 Phosphate + 4 L-Glutamate + 4 H+  (cytosol)
   Genes: cdf:CD630_34350

23. Cobyrinate:L-Glutamine Amido-Ligase (Adp-Forming) (rxn06979_c), EC 6.3.5.11
   2 H2O + 2 ATP + 2 L-Glutamine + Cobyrinate <-> Cob(II)yrinate diamide + 2 ADP + 2 Phosphate + 2 L-Glutamate + 2 H+  (cytosol)
   Genes: cdc:CD196_3210

24. rxn06887 (rxn06887_c), EC 6.3.5.9
   2 H2O + 2 ATP + 2 L-Glutamine + Hydrogenobyrinate <-> Hydrogenobyrinate diamide + 2 ADP + 2 Phosphate + 2 L-Glutamate + 2 H+  (cytosol)
   Genes: cdc:CD196_3210

25. Hydrogenobyrinic-Acid-A,C-Diamide:Cobalt Cobalt-Ligase (Adp-Forming) (rxn10476_c), EC 6.6.1.2
   Co2+ + H2O + ATP + Hydrogenobyrinate diamide <-> ADP + Phosphate + 5 H+ + Cob(II)yrinate diamide  (cytosol)
   Genes: ruk:A4V00_03225

26. Adenosylcobinamide-Phosphate Synthase (rxn24142_c), EC 6.3.1.10
   ATP + (R)-1-Aminopropan-2-yl phosphate + Adenosylcobyric acid <-> ADP + Phosphate + H+ + Adenosyl cobinamide phosphate  (cytosol)
   Genes: thv:ADU37_CDS17790 or cdc:CD196_3209

27. Adenosyl cobinamide phosphate guanyltransferase (rxn03537_c), EC 2.7.7.62
   Adenosyl cobinamide phosphate + GTP <-> Adenosylcobinamide-GDP + PPi  (cytosol)
   Genes: nid:NPIRD3C_0475 or cdf:CD630_34380

28. Cobs (rxn19322_c), EC 2.7.8.26
   alpha-Ribazole + Adenosylcobinamide-GDP <-> H+ + GMP + Calomide  (cytosol)
   Genes: cdf:CD630_34370

29. Atp:Cob(I)Alamin Co-Beta-Adenosyltransferase (rxn08194_c), EC 2.5.1.17
   Cbl + ATP <-> Calomide + Triphosphate  (cytosol)
   Genes: cdc:CD196_1794

30. rxn04413 (rxn04413_c), EC 2.7.1.156
   Adenosyl cobinamide + GTP <-> GDP + H+ + Adenosyl cobinamide phosphate  (cytosol)
   Genes: cdf:CD630_34380

31. Adenosyl cobinamide kinase (rxn03536_c), EC 2.7.1.156
   Adenosyl cobinamide + ATP <-> Adenosyl cobinamide phosphate + ADP + H+  (cytosol)
   Genes: cdf:CD630_34380

32. adenosylcobyric acid:(R)-1-aminopropan-2-ol ligase (ADP-forming) (rxn05054_c), EC 6.3.1.10
   1-Aminopropan-2-ol + ATP + Adenosylcobyric acid <-> ADP + Phosphate + H+ + Adenosyl cobinamide  (cytosol)
   Genes: thv:ADU37_CDS17790 or cdc:CD196_3209

33. precorrin-8X methylmutase (rxn04052_c), EC 5.4.1.2, 5.4.99.60
   Cobalt-precorrin 8 <-> Cobyrinate + H+  (cytosol)
   Genes: cdf:CD630_34300

34. Precorrin 8X 11,12-methylmutase (rxn03512_c), EC 5.4.1.2, 5.4.99.61
   Precorrin 8 + 3 H+ <-> Hydrogenobyrinate  (cytosol)
   Genes: cdf:CD630_34300

35. Ferroxidase, Iron Ii:Oxygen Oxidoreductase (rxn31826_c), EC 1.16.3.1
   4 Fe2+ + O2 + 4 H+ <-> 4 fe3 + 2 H2O  (cytosol)
   Genes: hcv:FTV88_2344 or tep:TepRe1_0133 or cdf:CD630_28650 or saci:Sinac_7157

36. CobT (rxn38087_c), EC 2.4.2.21
   Dimethylbenzimidazole + Nicotinate ribonucleotide <-> H+ + Niacin + alpha-Ribazole 5'-phosphate  (cytosol)
   Genes: cdf:CD630_34390

37. alpha-ribazole 5-phosphate phosphatase (rxn03150_c), EC 3.1.3.73
   alpha-Ribazole 5'-phosphate + H2O -> alpha-Ribazole + Phosphate  (cytosol)
   Genes: thep:DYI95_010310 or cdc:CD196_3212

38. threonine-phosphate synthase (rxn10609_c), EC 2.7.1.-, 2.7.1.177
   ATP + L-Threonine <-> ADP + H+ + L-Threonine phosphate  (cytosol)
   Genes: cdf:CD630_34310

39. L-threonine-O-3-phosphate carboxy-lyase (rxn04385_c), EC 4.1.1.81
   L-Threonine phosphate + H+ -> CO2 + (R)-1-Aminopropan-2-yl phosphate  (cytosol)
   Genes: cdf:CD630_34320 or cdc:CD196_2533

40. RXN-10642 (rxn35415_c), EC 4.1.1.37
   UroporphyrinogenI + 4 H+ -> CoproporphyrinogenI + 4 CO2  (cytosol)
   Genes: cdc:CD196_1655

Genes: cdf:CD630_34320, cdc:CD196_2533, ncn:BZZ01_15460, cdf:CD630_34190, cdf:CD630_34230, mdi:METDI5870, nid:NPIRD3C_0475, cdf:CD630_34380, thep:DYI95_010310, cdc:CD196_3212, cdf:CD630_34260, cdf:CD630_34350, thv:ADU37_CDS17790, cdc:CD196_3209, pth:PTH_0951, fpr:FP2_02770, fpa:FPR_29210, cdf:CD630_34290, shi:Shel_21220, cdf:CD630_34300, hcv:FTV88_2344, tep:TepRe1_0133, cdf:CD630_28650, saci:Sinac_7157, mhaz:BHR79_08075, cdf:CD630_16790, cdc:CD196_3210, cdf:CD630_34390, ruk:A4V00_03225, fgo:C4N16_00305, cdc:CD196_3200, roc:HF520_03170, spoa:EQM13_11470, hhl:Halha_1844, grl:LPB144_08830, cdc:CD196_3196, ial:IALB_0540, cyb:CYB_0714, cdc:CD196_3201, cdc:CD196_1794, cdf:CD630_34310, cdf:CD630_34220, kal:KALB_1452, cdc:CD196_3197, cdf:CD630_34370, cdc:CD196_3194, cdc:CD196_1655